Cardiolipin Biosynthesis CL(12:0/12:0/14:1(9Z)/28:0) (SMP0005124, PW005922)

Organism: Saccharomyces cerevisiae
Category: Metabolic

Summary
The biosynthesis of cardiolipin (CL) begins in the endoplasmic reticulum. Glycerone phosphate interacts with an NADPH resulting in the release of NADP and glycerol 3-phosphate. Glycerol 3-phosphate reacts with glycerol-3-phosphate O-acyltransferase resulting in the release of 1-acyl-sn-glycerol 3-phosphate (lysophosphatidic acid or LysoPA). The resulting compound reacts with an acyl-CoA via lysophosphatidate acyltransferase, resulting in the release of a phosphatidic acid (PA or 1,2-diacyl-sn-glycerol 3-phosphate). Phosphatidic acid is transported to the mitochondrial outer membrane. Once in, it gets transported into the mitochondrial inner membrane. The phosphatidic acid reacts with cytidine triphosphate through a phosphatidate cytidyltransferase resulting in the release of a CDP-diacylglycerol (CDP-DG). The resulting compound reacts with a glycerol 3-phosphate through a CDP-diacylglycerol-glycerol-3-phosphate 3-phosphatidyltransferase resulting in the release of cytidine monophosphate and phosphatidylglycerophosphate (PGP). PGP reacts with phosphatidylglycerophosphatase GEP4 resulting in the release of phosphatidylglycerol (PG). PG reacts with a CDP-DG through a cardiolipin synthase resulting in the release of CL and cytidine monophosphate. Cardiolipin remodelling begins with the removal of an acyl chain to form 1-monolysocardiolipin (1-MLCL) via the lipase Cld1p. This is followed by the enzyme Taz1p transferring an acyl chain from a phospholipid (e.g. phosphatidylcholine) to reform cardiolipin.

Reactions
1. Hydrogen Ion + Glycerone phosphate + NADPH => NADP + Glycerol 3-phosphate
2. (2E)-Hexadecenoyl-CoA + Glycerol 3-phosphate => Coenzyme A + 1-palmitoylglycerol 3-phosphate; catalysed by Glycerol-3-phosphate O-acyltransferase (GPT2, SCT1)
3. Palmityl-CoA + 1-palmitoylglycerol 3-phosphate => Coenzyme A + PA(12:0/12:0); catalysed by oleoyl-CoA: lysophosphatidate acyltransferase (LOA1, ALE1, TGL4, SLC1, TGL5)
4. Transport: PA(12:0/12:0) [Endoplasmic Reticulum] => PA(12:0/12:0) [Mitochondrial Outer Membrane]; transporter: ERMES COMPLEX (MMM1, MDM12, MDM10, MDM34)
5. Transport: PA(12:0/12:0) [Mitochondrial Outer Membrane] => PA(12:0/12:0) [Inner Membrane]; transporter: Ups1/Mdm35p heterodimer (UPS1, MDM35)
6. Cytidine triphosphate + Hydrogen Ion + PA(12:0/12:0) => CDP-DG(12:0/12:0) + Pyrophosphate; catalysed by Phosphatidate cytidylyltransferase (CDS1, TAM41); EC 2.7.7.41
7. CDP-DG(12:0/12:0) + Glycerol 3-phosphate => Cytidine monophosphate + PGP(12:0/12:0) + Hydrogen Ion; catalysed by CDP-diacylglycerol--glycerol-3-phosphate 3-phosphatidyltransferase (PGS1); EC 2.7.8.5
8. Water + PGP(12:0/12:0) => PG(12:0/12:0) + Phosphate; catalysed by Phosphatidylglycerophosphatase GEP4, mitochondrial (GEP4); EC 3.1.3.27
9. PG(12:0/12:0) + CDP-DG(14:1(9Z)/28:0) => Cytidine monophosphate + Hydrogen Ion + CL(12:0/12:0/14:1(9Z)/28:0); catalysed by Cardiolipin synthase (CMP-forming) (CRD1); EC 2.7.8.41
10. CL(12:0/12:0/14:1(9Z)/28:0) => CL(12:0/12:0/14:1(9Z)/28:0) (the change is not specified)
11. CL(12:0/12:0/14:1(9Z)/28:0) => 1-MLCL(0:0/12:0/12:0/14:1(9Z)); catalysed by lipase Cldp1 (CENPK1137D_3078)
12. 1-MLCL(0:0/12:0/12:0/14:1(9Z)) => 2-MLCL(12:0/12:0/14:1(9Z)/0:0)
13. 2-MLCL(12:0/12:0/14:1(9Z)/0:0) => 2-MLCL(12:0/12:0/14:1(9Z)/0:0) (the change is not specified)
14. 2-MLCL(12:0/12:0/14:1(9Z)/0:0) => CL(12:0/12:0/14:1(9Z)/28:0); catalysed by transacylase Taz1p (CENPK1137D_1833)

Proteins
Glycerol-3-phosphate O-acyltransferase 2 (GPT2, P36148); Glycerol-3-phosphate O-acyltransferase 1 (SCT1, P32784); acyl-CoA:lyso-phospholipid acyltransferase (ALE1, Q08548); Probable 1-acyl-sn-glycerol-3-phosphate acyltransferase (SLC1, P33333); Lipase 4 (TGL4, P36165); Lysophosphatidic acid:oleoyl-CoA acyltransferase 1 (LOA1, Q06508); Lipase 5 (TGL5, Q12043); CDP-diacylglycerol--glycerol-3-phosphate 3-phosphatidyltransferase (PGS1, P25578); Phosphatidate cytidylyltransferase, mitochondrial (TAM41, P53230); Phosphatidylglycerophosphatase GEP4, mitochondrial (GEP4, P38812); Protein UPS1, mitochondrial (UPS1, Q05776); Mitochondrial distribution and morphology protein 34 (MDM34, P53083); Phosphatidate cytidylyltransferase (CDS1, P38221); Mitochondrial distribution and morphology protein 35 (MDM35, O60200); Maintenance of mitochondrial morphology protein 1 (MMM1, P41800); Mitochondrial distribution and morphology protein 10 (MDM10, P18409); Mitochondrial distribution and morphology protein 12 (MDM12, Q92328); Cardiolipin synthase (CMP-forming) (CRD1, Q07560); lipase Cldp1 (CENPK1137D_3078, N1P9W4); transacylase Taz1p (CENPK1137D_1833, N1NWI7)

Metabolites
(2E)-Hexadecenoyl-CoA; 1-MLCL(0:0/12:0/12:0/14:1(9Z)); 1-palmitoylglycerol 3-phosphate; 2-MLCL(12:0/12:0/14:1(9Z)/0:0); CDP-DG(12:0/12:0); CDP-DG(14:1(9Z)/28:0); CL(12:0/12:0/14:1(9Z)/28:0); Coenzyme A; Cytidine monophosphate; Cytidine triphosphate; Glycerol 3-phosphate; Glycerone phosphate; Hydrogen Ion; NADP; NADPH; PA(12:0/12:0); PG(12:0/12:0); PGP(12:0/12:0); Palmityl-CoA; Phosphate; Pyrophosphate; Water